Cardiolipin Biosynthesis CL(a-13:0/i-22:0/18:2(9Z,11Z)/i-16:0) (SMP0048488, PW049395)

Organism: Homo sapiens
Category: Disease

Steps
1. NADH + Dihydroxyacetone phosphate + Hydrogen Ion => NAD + Glycerol 3-phosphate; catalyst: Glycerol-3-phosphate dehydrogenase [NAD(+)], cytoplasmic (GPD1)
2. Anteisotridecanoyl-CoA + Glycerol 3-phosphate => Coenzyme A + LPA(a-13:0/0:0); catalyst: Glycerol-3-phosphate acyltransferase 1, mitochondrial (GPAM)
3. LPA(a-13:0/0:0) + Isodocosanoyl-CoA => Coenzyme A + PA(a-13:0/i-22:0); catalyst: 1-acyl-sn-glycerol-3-phosphate acyltransferase epsilon (AGPAT5)
4. Cytidine triphosphate + PA(a-13:0/i-22:0) => CDP-DG(a-13:0/i-22:0) + Pyrophosphate; catalyst: Phosphatidate cytidylyltransferase 2 (CDS2); EC 2.7.7.41
5. CDP-DG(a-13:0/i-22:0) + Glycerol 3-phosphate => PGP(a-13:0/i-22:0) + Cytidine monophosphate; catalyst: CDP-diacylglycerol--glycerol-3-phosphate 3-phosphatidyltransferase, mitochondrial (PGS1); EC 2.7.8.5
6. PGP(a-13:0/i-22:0) + Water => PG(a-13:0/i-22:0) + Phosphate; catalyst: Phosphatidylglycerophosphatase and protein-tyrosine phosphatase 1 (PTPMT1)
7. PG(a-13:0/i-22:0) + CDP-DG(18:2(9Z,11Z)/i-16:0) => Cytidine monophosphate + CL(a-13:0/i-22:0/18:2(9Z,11Z)/i-16:0); catalyst: Cardiolipin synthase (CRLS1)

Linked pathways
Glycolysis via Dihydroxyacetone phosphate

Proteins
Phosphatidate cytidylyltransferase 2 (CDS2, O95674); Cardiolipin synthase (CRLS1, Q9UJA2); CDP-diacylglycerol--glycerol-3-phosphate 3-phosphatidyltransferase, mitochondrial (PGS1, Q32NB8); Glycerol-3-phosphate acyltransferase 1, mitochondrial (GPAM, Q9HCL2); Glycerol-3-phosphate dehydrogenase [NAD(+)], cytoplasmic (GPD1, P21695); Phosphatidylglycerophosphatase and protein-tyrosine phosphatase 1 (PTPMT1, Q8WUK0); 1-acyl-sn-glycerol-3-phosphate acyltransferase epsilon (AGPAT5, Q9NUQ2)

Metabolites
Anteisotridecanoyl-CoA; CDP-DG(18:2(9Z,11Z)/i-16:0); CDP-DG(a-13:0/i-22:0); CL(a-13:0/i-22:0/18:2(9Z,11Z)/i-16:0); Coenzyme A; Cytidine monophosphate; Cytidine triphosphate; Dihydroxyacetone phosphate; Glycerol 3-phosphate; Hydrogen Ion; Isodocosanoyl-CoA; LPA(a-13:0/0:0); NAD; NADH; PA(a-13:0/i-22:0); PG(a-13:0/i-22:0); PGP(a-13:0/i-22:0); Phosphate; Pyrophosphate; Water

Description
Cardiolipin (CL) is an important component of the inner mitochondrial membrane where it constitutes about 20% of the total lipid composition. It is essential for the optimal function of numerous enzymes that are involved in mitochondrial energy metabolism. (Wikipedia) Cardiolipin biosynthesis occurs mainly in the mitochondria, but there also exists an alternative synthesis route for CDP-diacylglycerol that takes place in the endoplasmic reticulum. This second route may supplement this pathway. All membrane-localized enzymes are coloured dark green in the image. First, dihydroxyacetone phosphate (or glycerone phosphate) from glycolysis is used by the cytosolic enzyme glycerol-3-phosphate dehydrogenase [NAD(+)] to synthesize sn-glycerol 3-phosphate. Second, the mitochondrial outer membrane enzyme glycerol-3-phosphate acyltransferase esterifies an acyl-group to the sn-1 position of sn-glycerol 3-phosphate to form 1-acyl-sn-glycerol 3-phosphate (lysophosphatidic acid or LPA). Third, the enzyme 1-acyl-sn-glycerol-3-phosphate acyltransferase converts LPA into phosphatidic acid (PA or 1,2-diacyl-sn-glycerol 3-phosphate) by esterifying an acyl-group to the sn-2 position of the glycerol backbone. PA is then transferred to the inner mitochondrial membrane to continue cardiolipin synthesis. Fourth, magnesium-dependent phosphatidate cytidylyltransferase catalyzes the conversion of PA into CDP-diacylglycerol. Fifth, CDP-diacylglycerol--glycerol-3-phosphate 3-phosphatidyltransferase synthesizes phosphatidylglycerophosphate (PGP). Sixth, phosphatidylglycerophosphatase and protein-tyrosine phosphatase dephosphorylates PGP to form phosphatidylglycerol (PG). Last, cardiolipin synthase catalyzes the synthesis of cardiolipin by transferring a phosphatidyl group from a second CDP-diacylglycerol to PG. It requires a divalent metal cation cofactor. Newly synthesized cardiolipins undergo remodeling, a process carried out by the enzyme tafazzin. A mutated tafazzin gene disrupts this post-synthetic remodeling and causes Barth syndrome (BTHS), an X-linked human disease (PMID: 16973164). BTHS patients seem to lack acyl specificity and consequently, many potential cardiolipin species can exist (PMID: 16226238).

References
PMID 16678169, PMID 21173190, PMID 22409430, PMID 18238778, PMID 16460752, PMID 24549054, PMID 7772607, PMID 14702039, PMID 17974005